# De Novo Triacylglycerol Biosynthesis TG(21:0/a-17:0/10:0) (SMP0035576, PW036478)

Organism: Homo sapiens
Category: Metabolic

## Description
A triglyceride (TG, triacylglycerol, TAG, or triacylglyceride) is an ester derived from glycerol and three fatty acids. Triglycerides are the main constituents of body fat in humans and other animals, as well as vegetable fat. They are also present in the blood to enable the bidirectional transference of adipose fat and blood glucose from the liver, and are a major component of human skin oils. (Wikipedia) De novo biosynthesis of triglycerides is also known as the phosphatidic acid pathway, and it is mainly associated with the liver and adipose tissue. All membrane-localized enzymes are coloured dark green in the image. First, dihydroxyacetone phosphate (or glycerone phosphate) from glycolysis is used by the cytosolic enzyme glycerol-3-phosphate dehydrogenase [NAD(+)] to synthesize sn-glycerol 3-phosphate. Second, the mitochondrial outer membrane enzyme glycerol-3-phosphate acyltransferase esterifies an acyl-group to the sn-1 position of sn-glycerol 3-phosphate to form 1-acyl-sn-glycerol 3-phosphate (lysophosphatidic acid or LPA). The next three steps are localized to the endoplasmic reticulum membrane. The enzyme 1-acyl-sn-glycerol-3-phosphate acyltransferase converts LPA into phosphatidic acid (1,2-diacyl-sn-glycerol 3-phosphate) by esterifying an acyl-group to the sn-2 position of the glycerol backbone. Next, magnesium-dependent phosphatidate phosphatase catalyzes the conversion of phosphatidic acid into diacylglycerol. Last, the enzyme diacylglycerol O-acyltransferase synthesizes triacylglycerol from diacylglycerol and a fatty acyl-CoA.

## Proteins
Glycerol-3-phosphate acyltransferase 1, mitochondrial (GPAM, Q9HCL2); Glycerol-3-phosphate dehydrogenase [NAD(+)], cytoplasmic (GPD1, P21695); 1-acyl-sn-glycerol-3-phosphate acyltransferase alpha (AGPAT1, Q99943); Diacylglycerol O-acyltransferase 1 (DGAT1, O75907); Phosphatidate phosphatase LPIN1 (LPIN1, Q14693)

## Metabolites
Anteisoheptadecanoyl-CoA; Coenzyme A; DG(21:0/a-17:0/0:0); Decanoyl-CoA; Dihydroxyacetone phosphate; Glycerol 3-phosphate; Heneicosanoyl-CoA; Hydrogen Ion; LPA(21:0/0:0); NAD; NADH; PA(21:0/a-17:0); Phosphate; TG(21:0/a-17:0/10:0); Water

## Reactions and transport
1. NADH + Dihydroxyacetone phosphate + Hydrogen Ion => NAD + Glycerol 3-phosphate; enzyme: Glycerol-3-phosphate dehydrogenase [NAD(+)], cytoplasmic (GPD1)
2. Heneicosanoyl-CoA + Glycerol 3-phosphate => Coenzyme A + LPA(21:0/0:0); enzyme: Glycerol-3-phosphate acyltransferase 1, mitochondrial (GPAM)
3. Anteisoheptadecanoyl-CoA + LPA(21:0/0:0) => Coenzyme A + PA(21:0/a-17:0); enzyme: 1-acyl-sn-glycerol-3-phosphate acyltransferase alpha (AGPAT1)
4. Water + PA(21:0/a-17:0) => DG(21:0/a-17:0/0:0) + Phosphate; enzyme: Phosphatidate phosphatase LPIN1 (LPIN1)
5. DG(21:0/a-17:0/0:0) + Decanoyl-CoA => Coenzyme A + TG(21:0/a-17:0/10:0); enzyme: Diacylglycerol O-acyltransferase 1 (DGAT1)

## Linked pathways
Glycolysis via Dihydroxyacetone phosphate

## References
PMID 18238778, PMID 21873652, PMID 16214399, PMID 8944226, PMID 24549054, PMID 7772607, PMID 14702039, PMID 17974005